Cardiolipin Biosynthesis CL(i-13:0/i-15:0/i-24:0/a-15:0) (SMP0058171, PW059096)

Organism: Homo sapiens
Category: Disease

Steps
1. NADH + Dihydroxyacetone phosphate + Hydrogen Ion => NAD + Glycerol 3-phosphate; enzyme: Glycerol-3-phosphate dehydrogenase [NAD(+)], cytoplasmic (GPD1)
2. Isotridecanoyl-CoA + Glycerol 3-phosphate => Coenzyme A + LPA(i-13:0/0:0); enzyme: Glycerol-3-phosphate acyltransferase 1, mitochondrial (GPAM)
3. LPA(i-13:0/0:0) + Isopentadecanoyl-CoA => Coenzyme A + PA(i-13:0/i-15:0); enzyme: 1-acyl-sn-glycerol-3-phosphate acyltransferase epsilon (AGPAT5)
4. PA(i-13:0/i-15:0) + Cytidine triphosphate => CDP-DG(i-13:0/i-15:0) + Pyrophosphate; enzyme: Phosphatidate cytidylyltransferase 2 (CDS2); EC 2.7.7.41
5. CDP-DG(i-13:0/i-15:0) + Glycerol 3-phosphate => Cytidine monophosphate + PGP(i-13:0/i-15:0); enzyme: CDP-diacylglycerol--glycerol-3-phosphate 3-phosphatidyltransferase, mitochondrial (PGS1); EC 2.7.8.5
6. Water + PGP(i-13:0/i-15:0) => PG(i-13:0/i-15:0) + Phosphate; enzyme: Phosphatidylglycerophosphatase and protein-tyrosine phosphatase 1 (PTPMT1)
7. PG(i-13:0/i-15:0) + CDP-DG(i-24:0/a-15:0) => Cytidine monophosphate + CL(i-13:0/i-15:0/i-24:0/a-15:0); enzyme: Cardiolipin synthase (CRLS1)

Linked pathways
Glycolysis via Dihydroxyacetone phosphate

Proteins
Phosphatidate cytidylyltransferase 2 (CDS2, O95674); Cardiolipin synthase (CRLS1, Q9UJA2); CDP-diacylglycerol--glycerol-3-phosphate 3-phosphatidyltransferase, mitochondrial (PGS1, Q32NB8); Glycerol-3-phosphate acyltransferase 1, mitochondrial (GPAM, Q9HCL2); Glycerol-3-phosphate dehydrogenase [NAD(+)], cytoplasmic (GPD1, P21695); Phosphatidylglycerophosphatase and protein-tyrosine phosphatase 1 (PTPMT1, Q8WUK0); 1-acyl-sn-glycerol-3-phosphate acyltransferase epsilon (AGPAT5, Q9NUQ2)

Metabolites
CDP-DG(i-13:0/i-15:0); CDP-DG(i-24:0/a-15:0); CL(i-13:0/i-15:0/i-24:0/a-15:0); Coenzyme A; Cytidine monophosphate; Cytidine triphosphate; Dihydroxyacetone phosphate; Glycerol 3-phosphate; Hydrogen Ion; Isopentadecanoyl-CoA; Isotridecanoyl-CoA; LPA(i-13:0/0:0); NAD; NADH; PA(i-13:0/i-15:0); PG(i-13:0/i-15:0); PGP(i-13:0/i-15:0); Phosphate; Pyrophosphate; Water

Description
Cardiolipin (CL) is an important component of the inner mitochondrial membrane where it constitutes about 20% of the total lipid composition. It is essential for the optimal function of numerous enzymes that are involved in mitochondrial energy metabolism. (Wikipedia) Cardiolipin biosynthesis occurs mainly in the mitochondria, but there also exists an alternative synthesis route for CDP-diacylglycerol that takes place in the endoplasmic reticulum. This second route may supplement this pathway. All membrane-localized enzymes are coloured dark green in the image. First, dihydroxyacetone phosphate (or glycerone phosphate) from glycolysis is used by the cytosolic enzyme glycerol-3-phosphate dehydrogenase [NAD(+)] to synthesize sn-glycerol 3-phosphate. Second, the mitochondrial outer membrane enzyme glycerol-3-phosphate acyltransferase esterifies an acyl-group to the sn-1 position of sn-glycerol 3-phosphate to form 1-acyl-sn-glycerol 3-phosphate (lysophosphatidic acid or LPA). Third, the enzyme 1-acyl-sn-glycerol-3-phosphate acyltransferase converts LPA into phosphatidic acid (PA or 1,2-diacyl-sn-glycerol 3-phosphate) by esterifying an acyl-group to the sn-2 position of the glycerol backbone. PA is then transferred to the inner mitochondrial membrane to continue cardiolipin synthesis. Fourth, magnesium-dependent phosphatidate cytidylyltransferase catalyzes the conversion of PA into CDP-diacylglycerol. Fifth, CDP-diacylglycerol--glycerol-3-phosphate 3-phosphatidyltransferase synthesizes phosphatidylglycerophosphate (PGP). Sixth, phosphatidylglycerophosphatase and protein-tyrosine phosphatase dephosphorylates PGP to form phosphatidylglycerol (PG). Last, cardiolipin synthase catalyzes the synthesis of cardiolipin by transferring a phosphatidyl group from a second CDP-diacylglycerol to PG. It requires a divalent metal cation cofactor. Newly synthesized cardiolipins undergo remodeling, a process carried out by the enzyme tafazzin. A mutated tafazzin gene disrupts this post-synthetic remodeling and causes Barth syndrome (BTHS), an X-linked human disease (PMID: 16973164). BTHS patients seem to lack acyl specificity and consequently, many potential cardiolipin species can exist (PMID: 16226238).

References
PMID 16678169, PMID 21173190, PMID 22409430, PMID 18238778, PMID 16460752, PMID 24549054, PMID 7772607, PMID 14702039, PMID 17974005